AGORA2 Escherichia coli TW10246: Cholesterol metabolism
Organism: Escherichia coli TW10246
4 reactions and 3 genes.

1. Dimethylallyltranstransferase, EC 2.5.1.1
   Dimethylallyl diphosphate + Isopentenyl diphosphate → Geranyl diphosphate + Diphosphate  (cytosol)
   Genes: unknown gene and ECTW10246_RS04365 and ECTW10246_RS20425 and unknown gene
   Rhea 22411; KEGG R01658; MetaNetX MNXR97512

2. Geranyltranstransferase, EC 2.5.1.10
   Geranyl diphosphate + Isopentenyl diphosphate → Farnesyl diphosphate + Diphosphate  (cytosol)
   Genes: unknown gene and ECTW10246_RS20425 and unknown gene and ECTW10246_RS04365
   Rhea 19364; KEGG R02003; MetaNetX MNXR99634

3. Farnesyltranstransferase, EC 2.5.1.29
   Farnesyl diphosphate + Isopentenyl diphosphate → 2-trans,6-trans,10-trans-geranylgeranyl diphosphate(3-) + Diphosphate  (cytosol)
   Genes: ECTW10246_RS04365
   MetaNetX MNXR55435

4. Farnesyltranstransferase (Trans, Trans, Cis-Geranylgeranyl Diphosphate-Generating), EC 2.5.1.-
   Farnesyl diphosphate + Isopentenyl diphosphate → Diphosphate + trans,trans,cis-Geranylgeranyl diphosphate  (cytosol)
   Genes: ECTW10246_RS21805
   MetaNetX MNXR99666

Genes: ECTW10246_RS04365, ECTW10246_RS20425, ECTW10246_RS21805